One subsystem of Pseudomonas_aeruginosa_RSW15_SEED_model (liaochen1988/Source_code_for_Pseudomonas_Metabolomics_Paper), a genome-scale metabolic model of Pseudomonas aeruginosa: 3 reactions and 8 genes.
The model file names no subsystems; reactions are grouped by the subsystem or pathway that their identifiers have in BiGG, VMH, KEGG or MetaCyc, so a group may be only a fragment of its pathway.

- NAD + trans-3-Chloro-2-propene-1-ol <=> NADH + H+ + 3-Chloroallyl aldehyde in the cytosol_0. trans-3-Chloro-2-propene-1-ol:NAD+ oxidoreductase (EC 1.1.1.1), encoded by fig|287.6645.peg.6099 or fig|287.6645.peg.3621 or fig|287.6645.peg.3485 or fig|287.6645.peg.3274 or fig|287.6645.peg.4508 or fig|287.6645.peg.6376.
- NAD + cis-3-Chloro-2-propene-1-ol <=> NADH + H+ + cis-3-Chloroallyl aldehyde in the cytosol_0. cis-3-Chloro-2-propene-1-ol:NAD+ oxidoreductase (EC 1.1.1.1), encoded by fig|287.6645.peg.3621 or fig|287.6645.peg.3485 or fig|287.6645.peg.6099 or fig|287.6645.peg.3274 or fig|287.6645.peg.4508 or fig|287.6645.peg.6376.
- H2O + Dichloromethane <=> Formaldehyde + 2 H+ + 2 Cl- in the cytosol_0. dichloromethane chloride lyase adding H2O chloride hydrolysing formaldehyde forming (EC 4.5.1.3), encoded by fig|287.6645.peg.6189 or fig|287.6645.peg.1344.

Subsystem: Chloroalkane and chloroalkene degradation